Glycerophospholipid metabolism in Enterococcus faecalis A 3 1
Subsystem of AGORA2 Enterococcus faecalis A 3 1, a genome-scale metabolic model of Enterococcus faecalis A 3 1, version 2.01. It holds 155 reactions and 22 genes.

reaction | equation | compartment | EC | gene rule | PMID
14-methyl-hexa-decanoyl-ACP[acyl-carrier-protein] transferase | 14-methyl-hexa-decanoyl-ACP + CoA ⇌ acyl carrier protein + fa12coa,Anteiso-C17:0 CoA Anteisoheptadecanoyl-CoA | cytosol | 2.3.1.180 | WU1_RS16115 | -
2-methylbutanoyl-CoA[acyl-carrier-protein] transferase | 2-methylbutanoyl-CoA(4-) + acyl carrier protein ⇌ 2-methylbutanoyl-ACP,2-methylbutyryl-ACP + CoA | cytosol | 2.3.1.180 | WU1_RS16115 | -
12-methyl-tetra-decanoyl-ACP[acyl-carrier-protein] transferase | 12-methyl-tetra-decanoyl-ACP + CoA ⇌ acyl carrier protein + fa4coa,Anteiso-C15:0 CoA Anteisopentadecanoyl-CoA | cytosol | 2.3.1.180 | WU1_RS16115 | -
2-methylpropionyl-CoA[acyl-carrier-protein] transferase | acyl carrier protein + isobutyryl-CoA(4-) ⇌ 2-methylpropionyl-ACP,isobutyryl-ACP + CoA | cytosol | 2.3.1.180 | WU1_RS16115 | -
14-methyl-pentadecanoyl-ACP[acyl-carrier-protein] transferase | 14-methyl-pentadecanoyl-ACP + CoA ⇌ acyl carrier protein + fa6coa,Iso-C16:0 CoA Isohexadecanoyl-CoA | cytosol | 2.3.1.180 | WU1_RS16115 | -
15-methyl-hexa-decanoyl-ACP[acyl-carrier-protein] transferase | 15-methyl-hexa-decanoyl-ACP + CoA ⇌ acyl carrier protein + fa11coa, Iso-C17:0 CoA Isoheptadecanoyl-CoA | cytosol | 2.3.1.180 | WU1_RS16115 | -
13-methyl-tetra-decanoyl-ACP[acyl-carrier-protein] transferase | 13-methyl-tetra-decanoyl-ACP + CoA ⇌ acyl carrier protein + fa3coa,Iso-C15:0 CoA Isopentadecanoyl-CoA | cytosol | 2.3.1.180 | WU1_RS16115 | -
12-methyl-tridecanoyl-ACP[acyl-carrier-protein] transferase | 12-methyl-tridecanoyl-ACP + CoA ⇌ acyl carrier protein + fa1coa,Iso-C14:0 CoA Isotetradecanoyl-CoA | cytosol | 2.3.1.180 | WU1_RS16115 | -
3-methylbutanoyl-CoA[acyl-carrier-protein] transferase | acyl carrier protein + Isovaleryl-CoA ⇌ 3-methylbutanoyl-ACP,isovaleryl-ACP + CoA | cytosol | 2.3.1.180 | WU1_RS16115 | -
hexadecanoyl-ACP[acyl-carrier-protein] transferase | CoA + Palmitoyl-ACP (n-C16:0ACP) ⇌ acyl carrier protein + Palmitoyl-CoA (n-C16:0CoA) | cytosol | 2.3.1.180 | WU1_RS16115 | -
stearyl-ACP[acyl-carrier-protein] transferase | CoA + Octadecanoyl-ACP (n-C18:0ACP) ⇌ acyl carrier protein + Stearoyl-CoA (n-C18:0CoA) | cytosol | 2.3.1.180 | WU1_RS16115 | -
tetradecanoyl-ACP[acyl-carrier-protein] transferase | CoA + Myristoyl-ACP (n-C14:0ACP) ⇌ acyl carrier protein + Tetradecanoyl-CoA (n-C14:0CoA) | cytosol | 2.3.1.180 | WU1_RS16115 | -
myristoyl-1-acylglycerol-3-phosphate O-acyltransferase | 1-tetradecanoyl-sn-glycerol 3-phosphate + Tetradecanoyl-CoA (n-C14:0CoA) → CoA + 1,2-ditetradecanoyl-sn-glycerol 3-phosphate | cytosol | 2.3.1.51 | WU1_RS15170 | -
CDP-diacylglycerol synthetase (n-C14:0) | CTP + H+ + 1,2-ditetradecanoyl-sn-glycerol 3-phosphate → CDP-1,2-ditetradecanoylglycerol + Diphosphate | cytosol | 2.7.7.41 | WU1_RS14410 | -
Phosphatidylglycerol synthase (n-C14:0) | CDP-1,2-ditetradecanoylglycerol + Glycerol 3-phosphate → CMP + H+ + Phosphatidylglycerophosphate (ditetradecanoyl, n-C14:0) | cytosol | 2.7.8.5 | WU1_RS17875 | -
stearoyl-1-acylglycerol-3-phosphate O-acyltransferase | 1-octadecanoyl-sn-glycerol 3-phosphate + Stearoyl-CoA (n-C18:0CoA) → CoA + 1,2-dioctadecanoyl-sn-glycerol 3-phosphate | cytosol | 2.3.1.51 | WU1_RS15170 | -
CDP-diacylglycerol synthetase (n-C18:0) | CTP + H+ + 1,2-dioctadecanoyl-sn-glycerol 3-phosphate → CDP-1,2-dioctadecanoylglycerol + Diphosphate | cytosol | 2.7.7.41 | WU1_RS14410 | -
Phosphatidylglycerol synthase (n-C18:0) | CDP-1,2-dioctadecanoylglycerol + Glycerol 3-phosphate → CMP + H+ + Phosphatidylglycerophosphate (dioctadecanoyl, n-C18:0) | cytosol | 2.7.8.5 | WU1_RS17875 | -
phosphatidylglycerol phosphate phosphatase (n-C18:0) | H2O + Phosphatidylglycerophosphate (dioctadecanoyl, n-C18:0) → Phosphatidylglycerol (dioctadecanoyl, n-C18:0) + phosphate | cytosol | 3.1.3.27 | - | -
stearoyl-cardiolipin synthase | 2 Phosphatidylglycerol (dioctadecanoyl, n-C18:0) ⇌ cardiolipin (tetraoctadecanoyl, n-C18:0) + Glycerol | cytosol | 2.7.8.- | WU1_RS06185 or WU1_RS11225 | -
myristoyl-cardiolipin synthase | 2 Phosphatidylglycerol (ditetradecanoyl, n-C14:0) ⇌ cardiolipin (tetratetradecanoyl, n-C14:0) + Glycerol | cytosol | 2.7.8.- | WU1_RS11225 or WU1_RS06185 | -
palmitoyl-cardiolipin synthase | 2 Phosphatidylglycerol (dihexadecanoyl, n-C16:0) ⇌ cardiolipin (tetrahexadecanoyl, n-C16:0) + Glycerol | cytosol | 2.7.8.- | WU1_RS11225 or WU1_RS06185 | -
anteisopentadecanoyl-cardiolipin synthase | 2 Phosphatidylglycerol (12-methyl-tetradecanoyl, anteiso-C15) ⇌ cardiolipin (12-methyl-tetradecanoyl, anteiso-C15) + Glycerol | cytosol | 2.7.8.- | WU1_RS11225 or WU1_RS06185 | -
anteisoheptadecanoyl-cardiolipin synthase | 2 Phosphatidylglycerol (14-methyl-hexadecanoyl, anteiso-C17) ⇌ cardiolipin (14-methyl-hexadecanoyl, anteiso-C17) + Glycerol | cytosol | 2.7.8.- | WU1_RS11225 or WU1_RS06185 | -
isotetradecanoyl-cardiolipin synthase | 2 Phosphatidylglycerol (12-methyltridecanoyl, iso-C14) ⇌ cardiolipin (12-methyl-tridecanoyl, iso-C14) + Glycerol | cytosol | 2.7.8.- | WU1_RS11225 or WU1_RS06185 | -
isopentadecanoyl-cardiolipin synthase | 2 Phosphatidylglycerol (13-methyltetradecanoyl, iso-C15) ⇌ cardiolipin (13-methyl-tetradecanoyl, iso-C15) + Glycerol | cytosol | 2.7.8.- | WU1_RS06185 or WU1_RS11225 | -
isohexadecanoyl-cardiolipin synthase | 2 Phosphatidylglycerol (14-methylpentadecanoyl, iso-C16) ⇌ cardiolipin (14-methyl-pentadecanoyl, iso-C16) + Glycerol | cytosol | 2.7.8.- | WU1_RS06185 or WU1_RS11225 | -
isoheptadecanoyl-cardiolipin synthase | 2 Phosphatidylglycerol (15-methyl-hexadecanoyl, iso-C17) ⇌ cardiolipin (15-methyl-hexadecanoyl, iso-C17) + Glycerol | cytosol | 2.7.8.- | WU1_RS06185 or WU1_RS11225 | -
Glycerol dehydrogenase | Glycerol + NAD+ → glycerone + H+ + NADH | cytosol | 1.1.1.6 | WU1_RS07530 or WU1_RS10345 or WU1_RS17850 | -
Glycerol Kinase | ATP + Glycerol → ADP + Glycerol 3-phosphate + H+ | cytosol | 2.7.1.30 | WU1_RS12530 | -
glycerol-3-phosphate acyltransferase (C12:0) | Dodecanoyl-ACP (n-C12:0ACP) + Glycerol 3-phosphate → 1-acyl-sn-glycerol 3-phosphate(2-) + acyl carrier protein | cytosol | 2.3.1.15 | unknown gene and WU1_RS17690 | -
1-tetradecanoyl-sn-glycerol 3-phosphate O-acyltransferase (n-C12:0) | 1-acyl-sn-glycerol 3-phosphate(2-) + Dodecanoyl-ACP (n-C12:0ACP) → acyl carrier protein + 1,2-didodecanoyl-sn-glycerol 3-phosphate | cytosol | 2.3.1.51 | WU1_RS15170 | -
CDP-diacylglycerol synthetase (n-C12:0) | CTP + H+ + 1,2-didodecanoyl-sn-glycerol 3-phosphate → CDP-1,2-didodecanoylglycerol + Diphosphate | cytosol | 2.7.7.41 | WU1_RS14410 | -
Phosphatidylglycerol synthase (n-C12:0) | CDP-1,2-didodecanoylglycerol + Glycerol 3-phosphate → CMP + H+ + Phosphatidylglycerophosphate (didodecanoyl, n-C12:0) | cytosol | 2.7.8.5 | WU1_RS17875 | -
Lysophospholipase L1 (2-acylglycerophosphotidate, n-C12:0) | 1-acyl-sn-glycerol 3-phosphate(2-) + H2O → laurate + Glycerol 3-phosphate + H+ | cytosol | 3.1.1.5 | WU1_RS04110 | -
glycerol-3-phosphate acyltransferase (C14:0) | Glycerol 3-phosphate + Myristoyl-ACP (n-C14:0ACP) → 1-tetradecanoyl-sn-glycerol 3-phosphate + acyl carrier protein | cytosol | 2.3.1.15 | WU1_RS17690 and unknown gene | -
1-tetradecanoyl-sn-glycerol 3-phosphate O-acyltransferase (n-C14:0) | 1-tetradecanoyl-sn-glycerol 3-phosphate + Myristoyl-ACP (n-C14:0ACP) → acyl carrier protein + 1,2-ditetradecanoyl-sn-glycerol 3-phosphate | cytosol | 2.3.1.51 | WU1_RS15170 | -
Lysophospholipase L1 (2-acylglycerophosphotidate, n-C14:0) | 1-tetradecanoyl-sn-glycerol 3-phosphate + H2O → Glycerol 3-phosphate + H+ + tetradecanoate (n-C14:0) | cytosol | 3.1.1.5 | WU1_RS04110 | -
glycerol-3-phosphate acyltransferase (C14:1) | Glycerol 3-phosphate + cis-tetradec-7-enoyl-[acyl-carrier protein] (n-C14:1) → 1-tetradec-7-enoyl-sn-glycerol 3-phosphate + acyl carrier protein | cytosol | 2.3.1.15 | unknown gene and WU1_RS17690 | -
1-tetradec-7-enoyl-sn-glycerol 3-phosphate O-acyltransferase (n-C14:1) | 1-tetradec-7-enoyl-sn-glycerol 3-phosphate + cis-tetradec-7-enoyl-[acyl-carrier protein] (n-C14:1) → acyl carrier protein + 1,2-ditetradec-7-enoyl-sn-glycerol 3-phosphate | cytosol | 2.3.1.51 | WU1_RS15170 | -
CDP-diacylglycerol synthetase (n-C14:1) | CTP + H+ + 1,2-ditetradec-7-enoyl-sn-glycerol 3-phosphate → CDP-1,2-ditetradec-7-enoylglycerol + Diphosphate | cytosol | 2.7.7.41 | WU1_RS14410 | -
Phosphatidylglycerol synthase (n-C14:1) | CDP-1,2-ditetradec-7-enoylglycerol + Glycerol 3-phosphate → CMP + H+ + Phosphatidylglycerophosphate (ditetradec-7-enoyl, n-C14:1) | cytosol | 2.7.8.5 | WU1_RS17875 | -
Lysophospholipase L1 (2-acylglycerophosphotidate, n-C14:1) | 1-tetradec-7-enoyl-sn-glycerol 3-phosphate + H2O → Glycerol 3-phosphate + H+ + tetradecenoate (n-C14:1) | cytosol | 3.1.1.5 | WU1_RS04110 | -
glycerol-3-phosphate acyltransferase (C16:0) | Glycerol 3-phosphate + Palmitoyl-ACP (n-C16:0ACP) → 1-hexadecanoyl-sn-glycerol 3-phosphate + acyl carrier protein | cytosol | 2.3.1.15 | WU1_RS17690 and unknown gene | -
palmitoyl-1-acylglycerol-3-phosphate O-acyltransferase | 1-hexadecanoyl-sn-glycerol 3-phosphate + Palmitoyl-CoA (n-C16:0CoA) → CoA + 1,2-dihexadecanoyl-sn-glycerol 3-phosphate | cytosol | 2.3.1.51 | WU1_RS15170 | -
CDP-diacylglycerol synthetase (n-C16:0) | CTP + H+ + 1,2-dihexadecanoyl-sn-glycerol 3-phosphate → CDP-1,2-dihexadecanoylglycerol + Diphosphate | cytosol | 2.7.7.41 | WU1_RS14410 | -
Phosphatidylglycerol synthase (n-C16:0) | CDP-1,2-dihexadecanoylglycerol + Glycerol 3-phosphate → CMP + H+ + Phosphatidylglycerophosphate (dihexadecanoyl, n-C16:0) | cytosol | 2.7.8.5 | WU1_RS17875 | -
1-hexadecanoyl-sn-glycerol 3-phosphate O-acyltransferase (n-C16:0) | 1-hexadecanoyl-sn-glycerol 3-phosphate + Palmitoyl-ACP (n-C16:0ACP) → acyl carrier protein + 1,2-dihexadecanoyl-sn-glycerol 3-phosphate | cytosol | 2.3.1.51 | WU1_RS15170 | -
Lysophospholipase L1 (2-acylglycerophosphotidate, n-C16:0) | 1-hexadecanoyl-sn-glycerol 3-phosphate + H2O → Glycerol 3-phosphate + H+ + Hexadecanoate (n-C16:0) | cytosol | 3.1.1.5 | WU1_RS04110 | -
glycerol-3-phosphate acyltransferase (C16:1) | Glycerol 3-phosphate + cis-hexadec-9-enoyl-[acyl-carrier protein] (n-C16:1) → 1-hexadec-9-enoyl-sn-glycerol 3-phosphate + acyl carrier protein | cytosol | 2.3.1.15 | unknown gene and WU1_RS17690 | -
1-hexadec-7-enoyl-sn-glycerol 3-phosphate O-acyltransferase (n-C16:1) | 1-hexadec-9-enoyl-sn-glycerol 3-phosphate + cis-hexadec-9-enoyl-[acyl-carrier protein] (n-C16:1) → acyl carrier protein + 1,2-dihexadec-9-enoyl-sn-glycerol 3-phosphate | cytosol | 2.3.1.51 | WU1_RS15170 | -
CDP-diacylglycerol synthetase (n-C16:1) | CTP + H+ + 1,2-dihexadec-9-enoyl-sn-glycerol 3-phosphate → CDP-1,2-dihexadec-9-enoylglycerol + Diphosphate | cytosol | 2.7.7.41 | WU1_RS14410 | -
Phosphatidylglycerol synthase (n-C16:1) | CDP-1,2-dihexadec-9-enoylglycerol + Glycerol 3-phosphate → CMP + H+ + Phosphatidylglycerophosphate (dihexadec-9-enoyl, n-C16:1) | cytosol | 2.7.8.5 | WU1_RS17875 | -
Lysophospholipase L1 (2-acylglycerophosphotidate, n-C16:1) | 1-hexadec-9-enoyl-sn-glycerol 3-phosphate + H2O → Glycerol 3-phosphate + H+ + Hexadecenoate (n-C16:1) | cytosol | 3.1.1.5 | WU1_RS04110 | -
glycerol-3-phosphate acyltransferase (C18:0) | Glycerol 3-phosphate + Octadecanoyl-ACP (n-C18:0ACP) → 1-octadecanoyl-sn-glycerol 3-phosphate + acyl carrier protein | cytosol | 2.3.1.15 | unknown gene and WU1_RS17690 | -
1-octadecanoyl-sn-glycerol 3-phosphate O-acyltransferase (n-C18:0) | 1-octadecanoyl-sn-glycerol 3-phosphate + Octadecanoyl-ACP (n-C18:0ACP) → acyl carrier protein + 1,2-dioctadecanoyl-sn-glycerol 3-phosphate | cytosol | 2.3.1.51 | WU1_RS15170 | -
Phosphatidate phosphatase (n-C18:0) | H2O + 1,2-dioctadecanoyl-sn-glycerol 3-phosphate → 1,2-Diacyl-sn-glycerol (dioctadecanoyl, n-C18:0) + phosphate | cytosol | 3.1.3.4 | - | -
diacylglycerol kinase (n-C18:0) | 1,2-Diacyl-sn-glycerol (dioctadecanoyl, n-C18:0) + ATP → ADP + H+ + 1,2-dioctadecanoyl-sn-glycerol 3-phosphate | cytosol | 2.7.1.107 | WU1_RS14060 | -
Lysophospholipase L1 (2-acylglycerophosphotidate, n-C18:0) | 1-octadecanoyl-sn-glycerol 3-phosphate + H2O → Glycerol 3-phosphate + H+ + octadecanoate (n-C18:0) | cytosol | 3.1.1.5 | WU1_RS04110 | -
glycerol-3-phosphate acyltransferase (C18:1) | Glycerol 3-phosphate + cis-octadec-11-enoyl-[acyl-carrier protein] (n-C18:1) → 1-octadec-11-enoyl-sn-glycerol 3-phosphate + acyl carrier protein | cytosol | 2.3.1.15 | unknown gene and WU1_RS17690 | -
1-octadec-7-enoyl-sn-glycerol 3-phosphate O-acyltransferase (n-C18:1) | 1-octadec-11-enoyl-sn-glycerol 3-phosphate + cis-octadec-11-enoyl-[acyl-carrier protein] (n-C18:1) → acyl carrier protein + 1,2-dioctadec-11-enoyl-sn-glycerol 3-phosphate | cytosol | 2.3.1.51 | WU1_RS15170 | -
CDP-diacylglycerol synthetase (n-C18:1) | CTP + H+ + 1,2-dioctadec-11-enoyl-sn-glycerol 3-phosphate → CDP-1,2-dioctadec-11-enoylglycerol + Diphosphate | cytosol | 2.7.7.41 | WU1_RS14410 | -
Phosphatidylglycerol synthase (n-C18:1) | CDP-1,2-dioctadec-11-enoylglycerol + Glycerol 3-phosphate → CMP + H+ + Phosphatidylglycerophosphate (dioctadec-11-enoyl, n-C18:1) | cytosol | 2.7.8.5 | WU1_RS17875 | -
Lysophospholipase L1 (2-acylglycerophosphotidate, n-C18:1) | 1-octadec-11-enoyl-sn-glycerol 3-phosphate + H2O → Glycerol 3-phosphate + H+ + octadecenoate (n-C18:1) | cytosol | 3.1.1.5 | WU1_RS04110 | -
anteisopentadecanoyl-glycerol-3-phosphate O-acyltransferase | fa4coa,Anteiso-C15:0 CoA Anteisopentadecanoyl-CoA + Glycerol 3-phosphate + H+ → 1-anteisopentadecanoyl-sn-glycerol 3-phosphate (12-methyl-tetradecanoyl, anteiso-C15) + CoA | cytosol | 2.3.1.15 | WU1_RS17690 and unknown gene | -
anteisopentadecanoyl-1-acylglycerol-3-phosphate O-acyltransferase | 1-anteisopentadecanoyl-sn-glycerol 3-phosphate (12-methyl-tetradecanoyl, anteiso-C15) + fa4coa,Anteiso-C15:0 CoA Anteisopentadecanoyl-CoA → CoA + H+ + 1,2-dianteisopentadecanoyl-sn-glycerol 3-phosphate (12-methyl-tetradecanoyl, anteiso-C15) | cytosol | 2.3.1.51 | WU1_RS15170 | -
anteisopentadecanoyl-phosphatidate cytidylyltransferase | CTP + H+ + 1,2-dianteisopentadecanoyl-sn-glycerol 3-phosphate (12-methyl-tetradecanoyl, anteiso-C15) → CDP-1,2-dianteisopentadecanoylglycerol (12-methyl-tetradecanoyl, anteiso-C15) + Diphosphate | cytosol | 2.7.7.41 | WU1_RS14410 | -
anteisopentadecanoyl-CDPdiacylglycerolsn-glycerol-3-phosphate 3-phosphatidyltransferase | CDP-1,2-dianteisopentadecanoylglycerol (12-methyl-tetradecanoyl, anteiso-C15) + Glycerol 3-phosphate → CMP + H+ + Phosphatidylglycerophosphate (12-methyl-tetradecanoyl, anteiso-C15) | cytosol | 2.7.8.5 | WU1_RS17875 | -
anteisoheptadecanoyl-glycerol-3-phosphate O-acyltransferase | fa12coa,Anteiso-C17:0 CoA Anteisoheptadecanoyl-CoA + Glycerol 3-phosphate → 1-anteisoheptadecanoyl-sn-glycerol 3-phosphate (14-methyl-hexadecanoyl, anteiso-C17) + CoA | cytosol | 2.3.1.15 | WU1_RS17690 and unknown gene | -
anteisoheptadecanoyl-1-acylglycerol-3-phosphate O-acyltransferase | 1-anteisoheptadecanoyl-sn-glycerol 3-phosphate (14-methyl-hexadecanoyl, anteiso-C17) + fa12coa,Anteiso-C17:0 CoA Anteisoheptadecanoyl-CoA → CoA + 1,2-dianteisoheptadecanoyl-sn-glycerol 3-phosphate (14-methyl-hexadecanoyl, anteiso-C17) | cytosol | 2.3.1.51 | WU1_RS15170 | -
anteisoheptadecanoyl-phosphatidate cytidylyltransferase | CTP + H+ + 1,2-dianteisoheptadecanoyl-sn-glycerol 3-phosphate (14-methyl-hexadecanoyl, anteiso-C17) → CDP-1,2-dianteisoheptadecanoylglycerol (14-methyl-hexadecanoyl, anteiso-C17) + Diphosphate | cytosol | 2.7.7.41 | WU1_RS14410 | -
anteisoheptadecanoyl-CDPdiacylglycerolsn-glycerol-3-phosphate 3-phosphatidyltransferase | CDP-1,2-dianteisoheptadecanoylglycerol (14-methyl-hexadecanoyl, anteiso-C17) + Glycerol 3-phosphate → CMP + H+ + Phosphatidylglycerophosphate (14-methyl-hexadecanoyl, anteiso-C17) | cytosol | 2.7.8.5 | WU1_RS17875 | -
anteisoheptadecanoyl-Phosphatidylglycerophosphate phosphohydrolase | H2O + Phosphatidylglycerophosphate (14-methyl-hexadecanoyl, anteiso-C17) → Phosphatidylglycerol (14-methyl-hexadecanoyl, anteiso-C17) + phosphate | cytosol | 3.1.3.27 | - | -
anteisoheptadecanoyl-CDPdiacylglycerol-serine O-phosphatidyltransferase | CDP-1,2-dianteisoheptadecanoylglycerol (14-methyl-hexadecanoyl, anteiso-C17) + L-serine → CMP + H+ + Phosphatidylserine (14-methyl-hexadecanoyl, anteiso-C17) | cytosol | 2.7.8.8 | - | -
anteisoheptadecanoyl-phosphatidylserine decarboxylase | H+ + Phosphatidylserine (14-methyl-hexadecanoyl, anteiso-C17) → CO2 + Phosphatidylethanolamine (14-methyl-hexadecanoyl, anteiso-C17) | cytosol | 4.1.1.65 | - | -
anteisoheptadecanoyl-phosphatidic acid phosphatase | H2O + 1,2-dianteisoheptadecanoyl-sn-glycerol 3-phosphate (14-methyl-hexadecanoyl, anteiso-C17) → 1,2-Dianteisoheptadecanoyl-sn-glycerol + phosphate | cytosol | 3.1.3.4 | - | -
anteisoheptadecanoyl-UDP-glucosyltransferase (monoglucosyl) | 1,2-Dianteisoheptadecanoyl-sn-glycerol + UDPglucose ⇌ H+ + Monoglucosyl-1,2 dianteisoheptadecanoylglycerol + UDP | cytosol | - | - | -
anteisoheptadecanoyl-UDP-glucosyltransferase (diglucosyl) | Monoglucosyl-1,2 dianteisoheptadecanoylglycerol + UDPglucose ⇌ Diglucosyl-1,2 dianteisoheptadecanoylglycerol + H+ + UDP | cytosol | - | - | -
anteisoheptadecanoyl-Diacylglycerol kinase | 1,2-Dianteisoheptadecanoyl-sn-glycerol + ATP → ADP + H+ + 1,2-dianteisoheptadecanoyl-sn-glycerol 3-phosphate (14-methyl-hexadecanoyl, anteiso-C17) | cytosol | 2.7.1.107 | WU1_RS14060 | -
isotetradecanoyl-glycerol-3-phosphate O-acyltransferase | Glycerol 3-phosphate + H+ + fa1coa,Iso-C14:0 CoA Isotetradecanoyl-CoA → 1-isotetradecanoyl-sn-glycerol 3-phosphate (12-methyl-tridecanoyl, iso-C14) + CoA | cytosol | 2.3.1.15 | unknown gene and WU1_RS17690 | -
isotetradecanoyl-1-acylglycerol-3-phosphate O-acyltransferase | 1-isotetradecanoyl-sn-glycerol 3-phosphate (12-methyl-tridecanoyl, iso-C14) + fa1coa,Iso-C14:0 CoA Isotetradecanoyl-CoA → CoA + H+ + 1,2-diisotetradecanoyl-sn-glycerol 3-phosphate (12-methyl-tridecanoyl, iso-C14) | cytosol | 2.3.1.51 | WU1_RS15170 | -
isotetradecanoyl-phosphatidate cytidylyltransferase | CTP + H+ + 1,2-diisotetradecanoyl-sn-glycerol 3-phosphate (12-methyl-tridecanoyl, iso-C14) → CDP-1,2-diisotetradecanoylglycerol (12-methyl-tridecanoyl, iso-C14) + Diphosphate | cytosol | 2.7.7.41 | WU1_RS14410 | -
isotetradecanoyl-CDPdiacylglycerolsn-glycerol-3-phosphate 3-phosphatidyltransferase | CDP-1,2-diisotetradecanoylglycerol (12-methyl-tridecanoyl, iso-C14) + Glycerol 3-phosphate → CMP + H+ + Phosphatidylglycerophosphate (12-methyltridecanoyl, iso-C14) | cytosol | 2.7.8.5 | WU1_RS17875 | -
isopentadecanoyl-glycerol-3-phosphate O-acyltransferase | Glycerol 3-phosphate + H+ + fa3coa,Iso-C15:0 CoA Isopentadecanoyl-CoA → 1-isopentadecanoyl-sn-glycerol 3-phosphate (13-methyl-tetradecanoyl, iso-C15) + CoA | cytosol | 2.3.1.15 | WU1_RS17690 and unknown gene | -
isopentadecanoyl-1-acylglycerol-3-phosphate O-acyltransferase | 1-isopentadecanoyl-sn-glycerol 3-phosphate (13-methyl-tetradecanoyl, iso-C15) + fa3coa,Iso-C15:0 CoA Isopentadecanoyl-CoA → CoA + H+ + 1,2-diisopentadecanoyl-sn-glycerol 3-phosphate (13-methyl-tetradecanoyl, iso-C15) | cytosol | 2.3.1.51 | WU1_RS15170 | -
isopentadecanoyl-phosphatidate cytidylyltransferase | CTP + H+ + 1,2-diisopentadecanoyl-sn-glycerol 3-phosphate (13-methyl-tetradecanoyl, iso-C15) → CDP-1,2-diisopentadecanoylglycerol (13-methyl-tetradecanoyl, iso-C15) + Diphosphate | cytosol | 2.7.7.41 | WU1_RS14410 | -
isopentadecanoyl-CDPdiacylglycerolsn-glycerol-3-phosphate 3-phosphatidyltransferase | CDP-1,2-diisopentadecanoylglycerol (13-methyl-tetradecanoyl, iso-C15) + Glycerol 3-phosphate → CMP + H+ + Phosphatidylglycerophosphate (13-methyltetradecanoyl, iso-C15) | cytosol | 2.7.8.5 | WU1_RS17875 | -
isohexadecanoyl-glycerol-3-phosphate O-acyltransferase | Glycerol 3-phosphate + H+ + fa6coa,Iso-C16:0 CoA Isohexadecanoyl-CoA → 1-isohexadecanoyl-sn-glycerol 3-phosphate (14-methyl-pentadecanoyl, iso-C16) + CoA | cytosol | 2.3.1.15 | WU1_RS17690 and unknown gene | -
isohexadecanoyl-1-acylglycerol-3-phosphate O-acyltransferase | 1-isohexadecanoyl-sn-glycerol 3-phosphate (14-methyl-pentadecanoyl, iso-C16) + fa6coa,Iso-C16:0 CoA Isohexadecanoyl-CoA → CoA + H+ + 1,2-diisohexadecanoyl-sn-glycerol 3-phosphate (14-methyl-pentadecanoyl, iso-C16) | cytosol | 2.3.1.51 | WU1_RS15170 | -
isohexadecanoyl-phosphatidate cytidylyltransferase | CTP + H+ + 1,2-diisohexadecanoyl-sn-glycerol 3-phosphate (14-methyl-pentadecanoyl, iso-C16) → CDP-1,2-diisohexadecanoylglycerol (14-methyl-pentadecanoyl, iso-C16) + Diphosphate | cytosol | 2.7.7.41 | WU1_RS14410 | -
isohexadecanoyl-CDPdiacylglycerolsn-glycerol-3-phosphate 3-phosphatidyltransferase | CDP-1,2-diisohexadecanoylglycerol (14-methyl-pentadecanoyl, iso-C16) + Glycerol 3-phosphate → CMP + H+ + Phosphatidylglycerophosphate (14-methylpentadecanoyl, iso-C16) | cytosol | 2.7.8.5 | WU1_RS17875 | -
isoheptadecanoyl-glycerol-3-phosphate O-acyltransferase | Glycerol 3-phosphate + fa11coa, Iso-C17:0 CoA Isoheptadecanoyl-CoA → 1-isoheptadecanoyl-sn-glycerol 3-phosphate (15-methyl-hexadecanoyl, iso-C17) + CoA | cytosol | 2.3.1.15 | WU1_RS17690 and unknown gene | -
isoheptadecanoyl-1-acylglycerol-3-phosphate O-acyltransferase | 1-isoheptadecanoyl-sn-glycerol 3-phosphate (15-methyl-hexadecanoyl, iso-C17) + fa11coa, Iso-C17:0 CoA Isoheptadecanoyl-CoA → CoA + 1,2-diisoheptadecanoyl-sn-glycerol 3-phosphate (15-methyl-hexadecanoyl, iso-C17) | cytosol | 2.3.1.51 | WU1_RS15170 | -
isoheptadecanoyl-phosphatidate cytidylyltransferase | CTP + H+ + 1,2-diisoheptadecanoyl-sn-glycerol 3-phosphate (15-methyl-hexadecanoyl, iso-C17) → CDP-1,2-diisoheptadecanoylglycerol (15-methyl-hexadecanoyl, iso-C17) + Diphosphate | cytosol | 2.7.7.41 | WU1_RS14410 | -
isoheptadecanoyl-CDPdiacylglycerolsn-glycerol-3-phosphate 3-phosphatidyltransferase | CDP-1,2-diisoheptadecanoylglycerol (15-methyl-hexadecanoyl, iso-C17) + Glycerol 3-phosphate → CMP + H+ + Phosphatidylglycerophosphate (15-methyl-hexadecanoyl, iso-C17) | cytosol | 2.7.8.5 | WU1_RS17875 | -
isoheptadecanoyl-Phosphatidylglycerophosphate phosphohydrolase | H2O + Phosphatidylglycerophosphate (15-methyl-hexadecanoyl, iso-C17) → Phosphatidylglycerol (15-methyl-hexadecanoyl, iso-C17) + phosphate | cytosol | 3.1.3.27 | - | -
isoheptadecanoyl-CDPdiacylglycerol-serine O-phosphatidyltransferase | CDP-1,2-diisoheptadecanoylglycerol (15-methyl-hexadecanoyl, iso-C17) + L-serine → CMP + H+ + Phosphatidylserine (15-methyl-hexadecanoyl, iso-C17) | cytosol | 2.7.8.8 | - | -
isoheptadecanoyl-phosphatidylserine decarboxylase | H+ + Phosphatidylserine (15-methyl-hexadecanoyl, iso-C17) → CO2 + Phosphatidylethanolamine (15-methyl-hexadecanoyl, iso-C17) | cytosol | 4.1.1.65 | - | -
isoheptadecanoyl-phosphatidic acid phosphatase | H2O + 1,2-diisoheptadecanoyl-sn-glycerol 3-phosphate (15-methyl-hexadecanoyl, iso-C17) → 1,2-Diisoheptadecanoyl-sn-glycerol + phosphate | cytosol | 3.1.3.4 | - | -
isoheptadecanoyl-Diacylglycerol kinase | 1,2-Diisoheptadecanoyl-sn-glycerol + ATP → ADP + H+ + 1,2-diisoheptadecanoyl-sn-glycerol 3-phosphate (15-methyl-hexadecanoyl, iso-C17) | cytosol | 2.7.1.107 | WU1_RS14060 | -
glycerol-3-phosphate cytidylyltransferase | CTP + Glycerol 3-phosphate + H+ → CDPglycerol + Diphosphate | cytosol | 2.7.7.39 | WU1_RS13400 | -
Glycerol-3-Phosphate Dehydrogenase (NAD) | Glycerol 3-phosphate + NAD+ ⇌ Dihydroxyacetone phosphate + H+ + NADH | cytosol | 1.1.1.94 | WU1_RS11895 | -
Alkaline Phosphatase | Dihydroxyacetone phosphate + H2O → glycerone + phosphate | cytosol | 3.1.3.1 | WU1_RS16755 | -
glycerol-3-phosphate dehydrogenase (NADP) | Glycerol 3-phosphate + NADP+ → Dihydroxyacetone phosphate + H+ + NADPH | cytosol | 1.1.1.94 | WU1_RS11895 | -
glycerol 3 phosphate oxidase | Glycerol 3-phosphate + O2 → Dihydroxyacetone phosphate + Hydrogen peroxide | cytosol | 1.1.3.21 | WU1_RS12525 | -
Phosphatidylserine syntase (n-C18:0) | CDP-1,2-dioctadecanoylglycerol + L-serine → CMP + H+ + phosphatidylserine (dioctadecanoyl, n-C18:0) | cytosol | 2.7.8.8 | - | -
Phosphatidylserine decarboxylase (n-C18:0) | H+ + phosphatidylserine (dioctadecanoyl, n-C18:0) → CO2 + phosphatidylethanolamine (dioctadecanoyl, n-C18:0) | cytosol | 4.1.1.65 | - | -
diacylglycerol kinase (n-C12:0) | 1,2-Diacyl-sn-glycerol (didodecanoyl, n-C12:0) + ATP → ADP + H+ + 1,2-didodecanoyl-sn-glycerol 3-phosphate | cytosol | 2.7.1.107 | WU1_RS14060 | -
diacylglycerol kinase (n-C14:0) | 1,2-Diacyl-sn-glycerol (ditetradecanoyl, n-C14:0) + ATP → ADP + H+ + 1,2-ditetradecanoyl-sn-glycerol 3-phosphate | cytosol | 2.7.1.107 | WU1_RS14060 | -
diacylglycerol kinase (n-C14:1) | 1,2-Diacyl-sn-glycerol (ditetradec-7-enoyl, n-C14:1) + ATP → ADP + H+ + 1,2-ditetradec-7-enoyl-sn-glycerol 3-phosphate | cytosol | 2.7.1.107 | WU1_RS14060 | -
diacylglycerol kinase (n-C16:0) | 1,2-Diacyl-sn-glycerol (dihexadecanoyl, n-C16:0) + ATP → ADP + H+ + 1,2-dihexadecanoyl-sn-glycerol 3-phosphate | cytosol | 2.7.1.107 | WU1_RS14060 | -
diacylglycerol kinase (n-C16:1) | 1,2-Diacyl-sn-glycerol (dihexadec-9-enoyl, n-C16:1) + ATP → ADP + H+ + 1,2-dihexadec-9-enoyl-sn-glycerol 3-phosphate | cytosol | 2.7.1.107 | WU1_RS14060 | -
diacylglycerol kinase (n-C18:1) | 1,2-Diacyl-sn-glycerol (dioctadec-11-enoyl, n-C18:1) + ATP → ADP + H+ + 1,2-dioctadec-11-enoyl-sn-glycerol 3-phosphate | cytosol | 2.7.1.107 | WU1_RS14060 | -
Glycerophosphodiester Phosphodiesterase (Glycerophosphocholine) | sn-Glycero-3-phosphocholine + H2O → Choline + Glycerol 3-phosphate + H+ | cytosol | 3.1.4.2, 3.1.4.46 | WU1_RS15705 or WU1_RS13370 or WU1_RS12420 or WU1_RS06990 or WU1_RS15750 | -
anteisopentadecanoyl-Diacylglycerol kinase | 1,2-Dianteisopentadecanoyl-sn-glycerol + ATP → ADP + H+ + 1,2-dianteisopentadecanoyl-sn-glycerol 3-phosphate (12-methyl-tetradecanoyl, anteiso-C15) | cytosol | 2.7.1.107 | WU1_RS14060 | -
isohexadecanoyl-Diacylglycerol kinase | 1,2-Diisohexadecanoyl-sn-glycerol + ATP → ADP + H+ + 1,2-diisohexadecanoyl-sn-glycerol 3-phosphate (14-methyl-pentadecanoyl, iso-C16) | cytosol | 2.7.1.107 | WU1_RS14060 | -
isopentadecanoyl-Diacylglycerol kinase | 1,2-Diisopentadecanoyl-sn-glycerol + ATP → ADP + H+ + 1,2-diisopentadecanoyl-sn-glycerol 3-phosphate (13-methyl-tetradecanoyl, iso-C15) | cytosol | 2.7.1.107 | WU1_RS14060 | -
isotetradecanoyl-Diacylglycerol kinase | 1,2-Diisotetradecanoyl-sn-glycerol + ATP → ADP + H+ + 1,2-diisotetradecanoyl-sn-glycerol 3-phosphate (12-methyl-tridecanoyl, iso-C14) | cytosol | 2.7.1.107 | WU1_RS14060 | -
Lysophospholipase L1 (2-acylglycerophosphoethanolamine, n-C12:0) | 1-Acyl-sn-glycero-3-phosphoethanolamine (n-C12:0) + H2O → laurate + sn-Glycero-3-phosphoethanolamine + H+ | cytosol | 3.1.1.5 | WU1_RS04110 | -
Glycerophosphodiester phosphodiesterase (Glycerophosphoethanolamine) | sn-Glycero-3-phosphoethanolamine + H2O → Ethanolamine + Glycerol 3-phosphate + H+ | cytosol | 3.1.4.46 | WU1_RS15750 or WU1_RS06990 or WU1_RS12420 or WU1_RS13370 or WU1_RS15705 | -
Lysophospholipase L1 (2-acylglycerophosphoethanolamine, n-C14:0) | 1-Acyl-sn-glycero-3-phosphoethanolamine (n-C14:0) + H2O → sn-Glycero-3-phosphoethanolamine + H+ + tetradecanoate (n-C14:0) | cytosol | 3.1.1.5 | WU1_RS04110 | -
Lysophospholipase L1 (2-acylglycerophosphoethanolamine, n-C14:1) | 1-Acyl-sn-glycero-3-phosphoethanolamine (n-C14:1) + H2O → sn-Glycero-3-phosphoethanolamine + H+ + tetradecenoate (n-C14:1) | cytosol | 3.1.1.5 | WU1_RS04110 | -
Lysophospholipase L1 (2-acylglycerophosphoethanolamine, n-C16:0) | 1-Acyl-sn-glycero-3-phosphoethanolamine (n-C16:0) + H2O → sn-Glycero-3-phosphoethanolamine + H+ + Hexadecanoate (n-C16:0) | cytosol | 3.1.1.5 | WU1_RS04110 | -
Lysophospholipase L1 (2-acylglycerophosphoethanolamine, n-C16:1) | 1-Acyl-sn-glycero-3-phosphoethanolamine (n-C16:1) + H2O → sn-Glycero-3-phosphoethanolamine + H+ + Hexadecenoate (n-C16:1) | cytosol | 3.1.1.5 | WU1_RS04110 | -
Lysophospholipase L1 (2-acylglycerophosphoethanolamine, n-C18:0) | 1-Acyl-sn-glycero-3-phosphoethanolamine (n-C18:0) + H2O → sn-Glycero-3-phosphoethanolamine + H+ + octadecanoate (n-C18:0) | cytosol | 3.1.1.5 | WU1_RS04110 | -
Lysophospholipase L1 (2-acylglycerophosphoethanolamine, n-C18:1) | 1-Acyl-sn-glycero-3-phosphoethanolamine (n-C18:1) + H2O → sn-Glycero-3-phosphoethanolamine + H+ + octadecenoate (n-C18:1) | cytosol | 3.1.1.5 | WU1_RS04110 | -
Lysophospholipase L1 (2-acylglycerophosphoglycerol, n-C12:0) | 1-Acyl-sn-glycero-3-phosphoglycerol (n-C12:0) + H2O → laurate + Glycerophosphoglycerol + H+ | cytosol | 3.1.1.5 | WU1_RS04110 | -
Glycerophosphodiester phosphodiesterase (Glycerophosphoglycerol) | Glycerophosphoglycerol + H2O → Glycerol 3-phosphate + Glycerol + H+ | cytosol | 3.1.4.46 | WU1_RS15705 or WU1_RS13370 or WU1_RS12420 or WU1_RS06990 or WU1_RS15750 | -
Lysophospholipase L1 (2-acylglycerophosphoglycerol, n-C14:0) | 1-Acyl-sn-glycero-3-phosphoglycerol (n-C14:0) + H2O → Glycerophosphoglycerol + H+ + tetradecanoate (n-C14:0) | cytosol | 3.1.1.5 | WU1_RS04110 | -
Lysophospholipase L1 (2-acylglycerophosphoglycerol, n-C14:1) | 1-Acyl-sn-glycero-3-phosphoglycerol (n-C14:1) + H2O → Glycerophosphoglycerol + H+ + tetradecenoate (n-C14:1) | cytosol | 3.1.1.5 | WU1_RS04110 | -
Lysophospholipase L1 (2-acylglycerophosphoglycerol, n-C16:0) | 1-Acyl-sn-glycero-3-phosphoglycerol (n-C16:0) + H2O → Glycerophosphoglycerol + H+ + Hexadecanoate (n-C16:0) | cytosol | 3.1.1.5 | WU1_RS04110 | -
Lysophospholipase L1 (2-acylglycerophosphoglycerol, n-C16:1) | 1-Acyl-sn-glycero-3-phosphoglycerol (n-C16:1) + H2O → Glycerophosphoglycerol + H+ + Hexadecenoate (n-C16:1) | cytosol | 3.1.1.5 | WU1_RS04110 | -
Lysophospholipase L1 (2-acylglycerophosphoglycerol, n-C18:0) | 1-Acyl-sn-glycero-3-phosphoglycerol (n-C18:0) + H2O → Glycerophosphoglycerol + H+ + octadecanoate (n-C18:0) | cytosol | 3.1.1.5 | WU1_RS04110 | -
Lysophospholipase L1 (2-acylglycerophosphoglycerol, n-C18:1) | 1-Acyl-sn-glycero-3-phosphoglycerol (n-C18:1) + H2O → Glycerophosphoglycerol + H+ + octadecenoate (n-C18:1) | cytosol | 3.1.1.5 | WU1_RS04110 | -
Lysophospholipase L2 (2-acylglycerophosphotidate, n-C12:0) | 2-dodecanoyl-sn-glycerol 3-phosphate + H2O → laurate + Glycerol 3-phosphate + 2 H+ | cytosol | 3.1.1.5 | WU1_RS04110 | -
Lysophospholipase L2 (2-acylglycerophosphotidate, n-C14:0) | 2-tetradecanoyl-sn-glycerol 3-phosphate + H2O → Glycerol 3-phosphate + 2 H+ + tetradecanoate (n-C14:0) | cytosol | 3.1.1.5 | WU1_RS04110 | -
Lysophospholipase L2 (2-acylglycerophosphotidate, n-C14:1) | 2-tetradec-7-enoyl-sn-glycerol 3-phosphate + H2O → Glycerol 3-phosphate + 2 H+ + tetradecenoate (n-C14:1) | cytosol | 3.1.1.5 | WU1_RS04110 | -
Lysophospholipase L2 (2-acylglycerophosphotidate, n-C16:0) | 2-hexadecanoyl-sn-glycerol 3-phosphate + H2O → Glycerol 3-phosphate + 2 H+ + Hexadecanoate (n-C16:0) | cytosol | 3.1.1.5 | WU1_RS04110 | -
Lysophospholipase L2 (2-acylglycerophosphotidate, n-C16:1) | 2-hexadec-9-enoyl-sn-glycerol 3-phosphate + H2O → Glycerol 3-phosphate + 2 H+ + Hexadecenoate (n-C16:1) | cytosol | 3.1.1.5 | WU1_RS04110 | -
Lysophospholipase L2 (2-acylglycerophosphotidate, n-C18:0) | 2-octadecanoyl-sn-glycerol 3-phosphate + H2O → Glycerol 3-phosphate + 2 H+ + octadecanoate (n-C18:0) | cytosol | 3.1.1.5 | WU1_RS04110 | -
Lysophospholipase L2 (2-acylglycerophosphotidate, n-C18:1) | 2-octadec-11-enoyl-sn-glycerol 3-phosphate + H2O → Glycerol 3-phosphate + 2 H+ + octadecenoate (n-C18:1) | cytosol | 3.1.1.5 | WU1_RS04110 | -
Lysophospholipase L2 (2-acylglycerophosphoethanolamine, n-C12:0) | 2-Acyl-sn-glycero-3-phosphoethanolamine (n-C12:0) + H2O → laurate + sn-Glycero-3-phosphoethanolamine + H+ | cytosol | 3.1.1.5 | WU1_RS04110 | -
Lysophospholipase L2 (2-acylglycerophosphoethanolamine, n-C14:0) | 2-Acyl-sn-glycero-3-phosphoethanolamine (n-C14:0) + H2O → sn-Glycero-3-phosphoethanolamine + H+ + tetradecanoate (n-C14:0) | cytosol | 3.1.1.5 | WU1_RS04110 | -
Lysophospholipase L2 (2-acylglycerophosphoethanolamine, n-C14:1) | 2-Acyl-sn-glycero-3-phosphoethanolamine (n-C14:1) + H2O → sn-Glycero-3-phosphoethanolamine + H+ + tetradecenoate (n-C14:1) | cytosol | 3.1.1.5 | WU1_RS04110 | -
Lysophospholipase L2 (2-acylglycerophosphoethanolamine, n-C16:0) | 2-Acyl-sn-glycero-3-phosphoethanolamine (n-C16:0) + H2O → sn-Glycero-3-phosphoethanolamine + H+ + Hexadecanoate (n-C16:0) | cytosol | 3.1.1.5 | WU1_RS04110 | -
Lysophospholipase L2 (2-acylglycerophosphoethanolamine, n-C16:1) | 2-Acyl-sn-glycero-3-phosphoethanolamine (n-C16:1) + H2O → sn-Glycero-3-phosphoethanolamine + H+ + Hexadecenoate (n-C16:1) | cytosol | 3.1.1.5 | WU1_RS04110 | -
Lysophospholipase L2 (2-acylglycerophosphoethanolamine, n-C18:0) | 2-Acyl-sn-glycero-3-phosphoethanolamine (n-C18:0) + H2O → sn-Glycero-3-phosphoethanolamine + H+ + octadecanoate (n-C18:0) | cytosol | 3.1.1.5 | WU1_RS04110 | -
Lysophospholipase L2 (2-acylglycerophosphoethanolamine, n-C18:1) | 2-Acyl-sn-glycero-3-phosphoethanolamine (n-C18:1) + H2O → sn-Glycero-3-phosphoethanolamine + H+ + octadecenoate (n-C18:1) | cytosol | 3.1.1.5 | WU1_RS04110 | -
Lysophospholipase L2 (2-acylglycerophosphoglycerol, n-C12:0) | 2-Acyl-sn-glycero-3-phosphoglycerol (n-C12:0) + H2O → laurate + Glycerophosphoglycerol + H+ | cytosol | 3.1.1.5 | WU1_RS04110 | -
Lysophospholipase L2 (2-acylglycerophosphoglycerol, n-C14:0) | 2-Acyl-sn-glycero-3-phosphoglycerol (n-C14:0) + H2O → Glycerophosphoglycerol + H+ + tetradecanoate (n-C14:0) | cytosol | 3.1.1.5 | WU1_RS04110 | -
Lysophospholipase L2 (2-acylglycerophosphoglycerol, n-C14:1) | 2-Acyl-sn-glycero-3-phosphoglycerol (n-C14:1) + H2O → Glycerophosphoglycerol + H+ + tetradecenoate (n-C14:1) | cytosol | 3.1.1.5 | WU1_RS04110 | -
Lysophospholipase L2 (2-acylglycerophosphoglycerol, n-C16:0) | 2-Acyl-sn-glycero-3-phosphoglycerol (n-C16:0) + H2O → Glycerophosphoglycerol + H+ + Hexadecanoate (n-C16:0) | cytosol | 3.1.1.5 | WU1_RS04110 | -
Lysophospholipase L2 (2-acylglycerophosphoglycerol, n-C16:1) | 2-Acyl-sn-glycero-3-phosphoglycerol (n-C16:1) + H2O → Glycerophosphoglycerol + H+ + Hexadecenoate (n-C16:1) | cytosol | 3.1.1.5 | WU1_RS04110 | -
Lysophospholipase L2 (2-acylglycerophosphoglycerol, n-C18:0) | 2-Acyl-sn-glycero-3-phosphoglycerol (n-C18:0) + H2O → Glycerophosphoglycerol + H+ + octadecanoate (n-C18:0) | cytosol | 3.1.1.5 | WU1_RS04110 | -
Lysophospholipase L2 (2-acylglycerophosphoglycerol, n-C18:1) | 2-Acyl-sn-glycero-3-phosphoglycerol (n-C18:1) + H2O → Glycerophosphoglycerol + H+ + octadecenoate (n-C18:1) | cytosol | 3.1.1.5 | WU1_RS04110 | -

Genes: WU1_RS16115, WU1_RS15170, WU1_RS16755, WU1_RS11225, WU1_RS06185, WU1_RS14060, WU1_RS14410, WU1_RS17690, WU1_RS13400, WU1_RS11895, WU1_RS12525, WU1_RS07530, WU1_RS10345, WU1_RS17850, WU1_RS12530, WU1_RS15705, WU1_RS13370, WU1_RS12420, WU1_RS06990, WU1_RS15750, WU1_RS04110, WU1_RS17875